One subsystem of AGORA2 Salmonella enterica subsp enterica serovar Agona str 40 E 08, a genome-scale metabolic model of Salmonella enterica subsp enterica serovar Agona str 40 E 08, version 2.01: 16 reactions and 26 genes.

- 5-hydroxy-L-tryptophan + H+ → CO2 + Serotonin in the cytosol. 5-Hydroxy-L-Tryptophan Decarboxy-Lyase (EC 4.1.1.28), encoded by WP_001005548.1 or SA40A_RS25225. MetaNetX MNXR95078.
- 5-hydroxykynurenine + H+ → 5-Hydroxykynurenamine + CO2 in the cytosol. 5-Hydroxykynurenamine Decarboxy-Lyase (EC 4.1.1.28), encoded by SA40A_RS25225 or WP_001005548.1. MetaNetX MNXR279.
- 2 Acetyl-CoA ⇌ Acetoacetyl-CoA + CoA in the cytosol. Acetyl Coenzyme A C-Acetyltransferase (EC 2.3.1.9), encoded by (WP_000438781.1 or WP_001248128.1 or SA40A_RS25560 or SA40A_RS09730) or (WP_000665980.1 or SA40A_RS25560 or SA40A_RS09730 or SA40A_RS08010). Rhea 21039; KEGG R00238; MetaNetX MNXR95194.
- chorismate + L-glutamine → anthranilate + L-glutamate + H+ + Pyruvate in the cytosol. anthranilate synthase (EC 4.1.3.27), encoded by 1265622.3.2437_2_5.peg or 1265622.3.2438_1.peg. MetaNetX MNXR32743.
- anthranilate + 5-Phospho-alpha-D-ribose 1-diphosphate → Diphosphate + N-(5-Phospho-D-ribosyl)anthranilate in the cytosol. anthranilate phosphoribosyltransferase (EC 2.4.2.18), encoded by 1265622.3.2437_2_5.peg. MetaNetX MNXR68365.
- N-(5-Phospho-D-ribosyl)anthranilate ⇌ 1-(2-Carboxyphenylamino)-1-deoxy-D-ribulose 5-phosphate in the cytosol. phosphoribosylanthranilate isomerase (EC 5.3.1.24), encoded by 1265622.3.2436_9_6.peg. MetaNetX MNXR4422.
- 1-(2-Carboxyphenylamino)-1-deoxy-D-ribulose 5-phosphate + H+ → C-(3-Indolyl)-glycerol 3-phosphate + CO2 + H2O in the cytosol. indole-3-glycerol-phosphate synthase (EC 4.1.1.48), encoded by 1265622.3.2436_9_6.peg. MetaNetX MNXR3091.
- C-(3-Indolyl)-glycerol 3-phosphate + L-serine → Glyceraldehyde 3-phosphate + H2O + L-tryptophan in the cytosol. tryptophan synthase (indoleglycerol phosphate) (EC 4.2.1.20), encoded by 1265622.3.2434_10.peg or 1265622.3.2435_11.peg. MetaNetX MNXR7565.
- C-(3-Indolyl)-glycerol 3-phosphate ⇌ Glyceraldehyde 3-phosphate + Indole in the cytosol. (1S,2R)-1-C-(indol-3-yl)glycerol 3-phosphate (EC 4.2.1.20), encoded by (SA40A_RS17990 and SA40A_RS17985) or SA40A_RS10525. MetaNetX MNXR9546.
- Indole + L-serine → H2O + L-tryptophan in the cytosol. tryptophan synthase (indole) (EC 4.2.1.122, 4.2.1.20), encoded by (SA40A_RS17985 and SA40A_RS17990) or SA40A_RS10525.
- H+ + L-tryptophan → CO2 + Tryptamine in the cytosol. L-Tryptophan Decarboxy-Lyase (EC 4.1.1.28), encoded by SA40A_RS25225 or WP_001005548.1. Rhea 30342; KEGG R00685; MetaNetX MNXR101250.
- chorismate + Ammonium → anthranilate + H2O + H+ + Pyruvate in the cytosol. anthranilate synthase 2 (EC 4.1.3.27), encoded by (SA40A_RS18005 and SA40A_RS18000) or SA40A_RS10505. MetaNetX MNXR81688.
- 5-(beta-Formylethyl)-4,6-dihydroxypicolinate + H2O + NADP+ ⇌ 5-(beta-Carboxyethyl)-4,6-dihydroxypicolinate + 2 H+ + NADPH in the cytosol. 5-(2-Formylethyl)-4,6-dihydroxypicolinate: NADP+ Oxidoreductase, encoded by WP_000799940.1 or WP_001289141.1 or SA40A_RS16310.
- 5-(beta-Formylethyl)-4,6-dihydroxypicolinate + H2O + NAD+ ⇌ 5-(beta-Carboxyethyl)-4,6-dihydroxypicolinate + 2 H+ + NADH in the cytosol. 5-(2-Formylethyl)-4,6-dihydroxypicolinate: NAD+ Oxidoreductase, encoded by WP_000799940.1 or SA40A_RS16310 or WP_001289141.1.
- 2 3-hydroxyanthranilate + 4 O2 → Cinnavalininate + 2 Hydrogen peroxide + 4 H+ + 2 superoxide in the cytosol. Catalase (EC 1.11.1.6), encoded by WP_000019105.1 or SA40A_RS13245 or SA40A_RS25255. KEGG R02670.
- cis,cis-2-amino-3-(3-oxoprop-1-enyl)but-2-enedioate + H+ → 2-aminomuconate 6-semialdehyde(1-) + CO2 in the cytosol. Picolinic Acid Decarboxylase (EC 4.1.1.45), encoded by WP_001265689.1. Rhea 16560; KEGG R04323; MetaNetX MNXR102410.

Subsystem: Tryptophan metabolism